One subsystem of blankName (saracardoso/Metabolic_Models), a genome-scale metabolic model of Homo sapiens: 63 reactions and 50 genes.

1. MAR00457, EC 2.7.1.31
   ATP + glycerate => 3-phospho-D-glycerate + ADP + H+  (cytosol)
   Genes: GLYCTK
   Evidence: PMID 16753811, 216417, 2537226, 6252205

2. MAR03839, EC 1.1.1.95
   3-phospho-D-glycerate + NAD+ <=> 3-phosphonooxypyruvate + H+ + NADH  (cytosol)
   Genes: PHGDH or UBAC2
   Evidence: PMID 14645240

3. MAR03841, EC 2.6.1.52
   3-phosphonooxypyruvate + glutamate <=> 3-phosphoserine + AKG  (cytosol)
   Genes: PSAT1
   Evidence: PMID 12633500, 6089514

4. MAR03843, EC 3.1.3.3
   3-phosphoserine + H2O => Pi + serine  (cytosol)
   Genes: VPS29 or PSPH
   Evidence: PMID 4307821 Closed in the default model.

5. MAR03845, EC 2.1.2.1
   serine + THF <=> 5,10-methylene-THF + glycine + H2O  (cytosol)
   Genes: SHMT1
   Evidence: PMID 10762066, 6821365, 8505317

6. MAR03901, EC 2.1.1.20
   glycine + SAM => H+ + SAH + sarcosine  (cytosol)
   Genes: GNMT
   Evidence: PMID 9597750 Closed in the default model.

7. MAR04700, EC 1.5.8.4
   formaldehyde + H+ + NADPH + sarcosine => dimethylglycine + H2O + NADP+  (cytosol)
   Genes: PDPR or DMGDH Closed in the default model.

8. MAR04582, EC 2.1.4.1
   arginine + glycine => guanidinoacetate + ornithine  (cytosol)
   Genes: GATM
   Evidence: PMID 15465786, 9148748 Closed in the default model.

9. Formation of Hexanoyl-Glycine, EC 2.3.1.13
   glycine + hexanoyl-CoA => CoA + H+ + Hexanoyl-Glycine  (cytosol)
   Genes: GLYAT
   Evidence: PMID 500826, 8283379, 22133302, 8725270 Closed in the default model.

10. Formation of Suberyl-Glycine, EC 2.3.1.13
   glycine + Suberyl Coenzyme A => CoA + H+ + Suberyl-Glycine  (cytosol)
   Genes: GLYAT
   Evidence: PMID 2775902, 947635 Closed in the default model.

11. MAR03883, EC 4.3.1.17, 4.3.1.19
   serine => H+ + NH3 + pyruvate  (cytosol)
   Genes: SDS or SDSL or SRR
   Evidence: PMID 4433562 Closed in the default model.

12. MAR04198, EC 2.6.1.51
   pyruvate + serine => alanine + hydroxypyruvate  (cytosol)
   Genes: AGXT
   Evidence: PMID 10347152, 6469715

13. MAR04200, EC 4.3.1.17, 4.3.1.19
   serine => dehydroalanine + H2O  (cytosol)
   Genes: SDS or SDSL or SRR
   Evidence: PMID 4433562 Closed in the default model.

14. MAR03974, EC 4.3.1.17, 4.3.1.19
   dehydroalanine + H2O => H+ + NH3 + pyruvate  (cytosol)
   Genes: SDS or SDSL or SRR
   Evidence: PMID 15618015, 4156834 Closed in the default model.

15. MAR00460, EC 2.7.1.31
   ATP + glycerate => 3-phospho-D-glycerate + ADP + H+  (mitochondria)
   Genes: GLYCTK
   Evidence: PMID 16753811, 216417, 2537226, 6252205

16. MAR03750, EC 2.3.1.13
   CoA + H+ + isobutyrylglycine => glycine + isobutyryl-CoA  (mitochondria)
   Genes: GLYAT or GLYATL2 or GLYATL1
   Evidence: PMID 3707752 Closed in the default model.

17. MAR03771, EC 2.3.1.13
   CoA + H+ + isovalerylglycine <=> glycine + isovaleryl-CoA  (mitochondria)
   Genes: GLYAT or GLYATL2 or GLYATL1
   Evidence: PMID 3707752

18. MAR03782, EC 2.3.1.13
   2-methylbutyryl-CoA + glycine => 2-methylbutyrylglycine + CoA + H+  (mitochondria)
   Genes: GLYAT or GLYATL2 or GLYATL1
   Evidence: PMID 3707752 Closed in the default model.

19. MAR03847, EC 2.3.1.29
   CoA + L-2-amino-3-oxobutanoic acid <=> acetyl-CoA + glycine  (mitochondria)
   Genes: GCAT

20. Acetylation of Glycine
   acetyl-CoA + glycine => CoA + H+ + Acetyl-Glycine  (mitochondria)
   Evidence: PMID 24816252

21. Acetylation of Threonine
   acetyl-CoA + threonine => CoA + H+ + Acetyl-Threonine  (mitochondria)
   Evidence: PMID 24816252 Closed in the default model.

22. Acetylation of Homoserine
   acetyl-CoA + homoserine => CoA + H+ + Acetylhomoserine  (mitochondria)
   Evidence: PMID 24816252 Closed in the default model.

23. MAR04742, EC 2.3.1.37
   glycine + H+ + succinyl-CoA => 5-aminolevulinate + CO2 + CoA  (mitochondria)
   Genes: ALAS1 or ALAS2 or CPNE7
   Evidence: PMID 7592562

24. MAR04792, EC 2.1.2.1
   5,10-methylene-THF + glycine + H2O <=> serine + THF  (mitochondria)
   Genes: SHMT2
   Evidence: PMID 10762066, 6821365, 8505317

25. MAR08434, EC 1.8.1.4, 2.1.2.10
   S-aminomethyldihydrolipoamide + THF => 5,10-methylene-THF + dihydrolipoamide + H+ + NH3  (mitochondria)
   Genes: DLD and GCSH and AMT and GLDC Closed in the default model.

26. MAR06409, EC 1.8.1.4, 2.1.2.10
   H+ + lipoamide + NADH <=> dihydrolipoamide + NAD+  (mitochondria)
   Genes: DLD and GCSH and AMT and GLDC
   Evidence: PMID 2643922

27. MAR08436, EC 1.8.1.4, 2.1.2.10
   S-aminomethyldihydrolipoylprotein + THF => 5,10-methylene-THF + dihydrolipoylprotein + H+ + NH3  (mitochondria)
   Genes: DLD and GCSH and AMT and GLDC Closed in the default model.

28. MAR08433, EC 1.8.1.4, 2.1.2.10
   glycine + H+ + lipoamide => CO2 + S-aminomethyldihydrolipoamide  (mitochondria)
   Genes: DLD and GCSH and AMT and GLDC Closed in the default model.

29. MAR08435, EC 1.4.4.2
   glycine + H+ + lipoylprotein => CO2 + S-aminomethyldihydrolipoylprotein  (mitochondria)
   Genes: DLD and GCSH and AMT and GLDC Closed in the default model.

30. Formation of Propionyl-Glycine, EC 2.3.1.13
   glycine + propanoyl-CoA => CoA + H+ + Propionyl-Glycine  (mitochondria)
   Genes: GLYAT Closed in the default model.

31. Formation of Tiglylglycine, EC 2.3.1.13
   glycine + tiglyl-CoA => CoA + H+ + Tiglyl Glycine  (mitochondria)
   Genes: GLYAT Closed in the default model.

32. MAR03770, EC 1.3.8.5
   3-methylcrotonyl-CoA + FADH2 <=> FAD + isovaleryl-CoA  (mitochondria)
   Genes: ACADSB

33. MAR03752, EC 1.3.8.5
   FADH2 + methacrylyl-CoA <=> FAD + isobutyryl-CoA  (mitochondria)
   Genes: ACADSB

34. MAR03772, EC 2.3.1.13
   3-methylcrotonoylglycine + CoA + H+ => 3-methylcrotonyl-CoA + glycine  (mitochondria)
   Genes: GLYAT or GLYATL2 or GLYATL1
   Evidence: PMID 657530, 11406611 Closed in the default model.

35. MAR03784, EC 1.3.8.5
   2-methylbutyryl-CoA + FAD <=> FADH2 + tiglyl-CoA  (mitochondria)
   Genes: ACADSB

36. MAR03849, EC 1.5.3.1, 1.5.99.1
   H2O + O2 + sarcosine => formaldehyde + glycine + H2O2  (peroxisome)
   Genes: SARDH or PIPOX Closed in the default model.

37. MAR04789, EC 1.4.3.3
   glycine + H2O + O2 => glyoxalate + H+ + H2O2 + NH3  (peroxisome)
   Genes: DAO Closed in the default model.

38. MAR04791, EC 2.6.1.44
   alanine + glyoxalate => glycine + pyruvate  (peroxisome)
   Genes: AGXT Closed in the default model.

39. MAR04467, EC 2.6.1.51
   pyruvate + serine => alanine + hydroxypyruvate  (peroxisome)
   Genes: AGXT Closed in the default model.

40. MAR03852, EC 1.4.3.21
   aminoacetone + H2O + O2 => H+ + H2O2 + methylglyoxal + NH3  (cytosol)
   Genes: AOC3

41. MAR03856, EC 1.1.1.79, 1.1.1.81
   H+ + methylglyoxal + NADH => D-lactaldehyde + NAD+  (cytosol)
   Genes: GRHPR

42. MAR03860
   H+ + L-2-amino-3-oxobutanoic acid => aminoacetone + CO2  (mitochondria)

43. MAR03939, EC 2.3.1.37
   2-amino-3-oxoadipate + CoA => glycine + succinyl-CoA  (mitochondria)
   Genes: ALAS1 or ALAS2 or CPNE7
   Evidence: PMID 7592562 Closed in the default model.

44. MAR04199, EC 3.5.1.14
   H2O + N-acetyl-L-alanine => acetate + alanine  (cytosol)
   Genes: ABHD14A-ACY1 or ACY1
   Evidence: PMID 9518469 Closed in the default model.

45. MAR04584, EC 2.7.3.2
   ATP + creatine <=> ADP + creatine-phosphate + H+  (cytosol)
   Genes: CKM or CKMT2 or CKB or CKMT1A or CKMT1B

46. MAR04696, EC 1.1.99.1
   choline + NAD+ => betaine_aldehyde + H+ + NADH  (cytosol)
   Genes: CHDH

47. MAR04697, EC 1.2.1.8
   betaine_aldehyde + H2O + NAD+ => betaine + 2 H+ + NADH  (cytosol)
   Genes: ALDH7A1
   Evidence: PMID 10505788, 7646513

48. MAR04699, EC 2.1.1.5
   betaine + homocysteine => dimethylglycine + methionine  (cytosol)
   Genes: BHMT2 or BHMT Closed in the default model.

49. MAR04698, EC 1.2.1.8
   betaine_aldehyde + H2O + NADP+ => betaine + 2 H+ + NADPH  (cytosol)
   Genes: ALDH7A1
   Evidence: PMID 10505788, 7646513 Closed in the default model.

50. MAR04788, EC 2.6.1.44
   alanine + glyoxalate => glycine + pyruvate  (mitochondria)
   Genes: AGXT2 or AGXT

51. MAR08437, EC 1.8.1.4, 2.1.2.10
   H+ + lipoylprotein + NADH => dihydrolipoylprotein + NAD+  (mitochondria)
   Genes: DLD and GCSH and AMT and GLDC Closed in the default model.

52. MAR08439, EC 1.5.8.4
   dimethylglycine + FAD + H2O => FADH2 + formaldehyde + sarcosine  (mitochondria)
   Genes: DMGDH Closed in the default model.

53. MAR08441, EC 1.1.99.1
   choline + FAD => betaine_aldehyde + FADH2  (mitochondria)
   Genes: CHDH

54. MAR08440, EC 1.2.1.8
   betaine_aldehyde + H2O + NAD+ => betaine + 2 H+ + NADH  (mitochondria)
   Genes: ALDH7A1

55. MAR09718, EC 2.7.1.39
   ATP + homoserine => ADP + H+ + O-phospho-L-homoserine  (cytosol)

56. MAR09486, EC 4.2.3.1
   H2O + O-phospho-L-homoserine => Pi + threonine  (cytosol)
   Genes: THNSL1

57. MAR04284
   threonine => acetaldehyde + glycine  (cytosol) Closed in the default model.

58. MAR04348, EC 4.3.1.19
   threonine => 2-oxobutyrate + H+ + NH3  (cytosol)
   Genes: SDS or SDSL Closed in the default model.

59. MAR08442, EC 1.2.7.2
   2-oxobutyrate + CoA + NAD+ => CO2 + NADH + propanoyl-CoA  (cytosol) Closed in the default model.

60. MAR05392, EC 6.3.2.17
   6 ATP + 6 glutamate + THF => 6 ADP + 6 H+ + 6 Pi + THF-hexaglutamate  (cytosol)
   Genes: FPGS
   Evidence: PMID 16859665, 2645826, 2695555, 7027025, 7142207

61. MAR05393, EC 3.4.19.9
   6 H2O + THF-hexaglutamate => 6 glutamate + THF  (cytosol)
   Genes: GGH
   Evidence: PMID 12909365, 16859665

62. MAR07702, EC 1.1.1.79, 1.1.1.81
   glyoxalate + H+ + NADPH <=> glycolate + NADP+  (cytosol)
   Genes: GRHPR

63. MAR07703, EC 1.1.3.15
   glycolate + O2 => glyoxalate + H2O2  (cytosol)
   Genes: HAO1 or HAO2 Closed in the default model.

Genes: GLYCTK, GLYAT, GLYATL2, GLYATL1, ACADSB, PHGDH, UBAC2, PSAT1, VPS29, PSPH, SHMT1, GCAT, SARDH, PIPOX, AOC3, GRHPR, SDS, SDSL, SRR, GNMT, ALAS1, ALAS2, CPNE7, AGXT, ABHD14A-ACY1, ACY1, GATM, CKM, CKMT2, CKB, CKMT1A, CKMT1B, CHDH, ALDH7A1, BHMT2, BHMT, PDPR, DMGDH, AGXT2, DAO, SHMT2, FPGS, GGH, DLD, GCSH, AMT, GLDC, HAO1, HAO2, THNSL1

Subsystem: Glycine, serine and threonine metabolism